One subsystem of Lactobacillus reuteri TD1 (Tjmoutinho/Lactobacillus), a genome-scale metabolic model of Limosilactobacillus reuteri TD1: 6 reactions and 3 genes.
The model file names no subsystems; reactions are grouped by the subsystem or pathway that their identifiers have in BiGG, VMH, KEGG or MetaCyc, so a group may be only a fragment of its pathway.

reaction | equation | compartment | EC | gene rule | PMID
chenodeoxycholoyltaurine amidohydrolase | H2O + Taurochenodeoxycholate <=> Taurine + Chenodiol | cytosol | 3.5.1.24, 3.5.1.74 | 1358027_._3_._peg_._1382 or 1358027_._3_._peg_._1521 | -
Taurocholate amidohydrolase | H2O + Taurocholate <=> Taurine + Cholate | cytosol | 3.5.1.24 | 1358027_._3_._peg_._1382 or 1358027_._3_._peg_._1521 | -
Glycocholate amidohydrolase | H2O + Glycocholate <=> Glycine + Cholate | cytosol | 3.5.1.24 | 1358027_._3_._peg_._1382 or 1358027_._3_._peg_._1521 | -
Glycochenodeoxycholate amidohydrolase | H2O + Glycochenodeoxycholate <=> Glycine + Chenodiol | cytosol | 3.5.1.24 | 1358027_._3_._peg_._1382 or 1358027_._3_._peg_._1521 | -
3alpha,7alpha,12alpha,24-tetrahydroxy-5beta-cholestanoyl-CoA:NAD+ oxidoreductase | NAD + 3alpha,7alpha,12alpha,24-Tetrahydroxy-5beta-cholestanoyl-CoA <=> NADH + H+ + 3alpha,7alpha,12alpha-Trihydroxy-5beta-24-oxocholestanoyl-CoA | cytosol | 1.1.1.35 | 1358027_._3_._peg_._105 | -
3alpha,7alpha,24-trihydroxy-5beta-cholestanoyl-CoA:NAD+ oxidoreductase | NAD + 3alpha,7alpha,24-Trihydroxy-5beta-cholestanoyl-CoA <=> NADH + H+ + 3alpha,7alpha-Dihydroxy-5beta-24-oxocholestanoyl-CoA | cytosol | 1.1.1.35 | 1358027_._3_._peg_._105 | -

Genes: 1358027_._3_._peg_._1382, 1358027_._3_._peg_._1521, 1358027_._3_._peg_._105

Subsystem: Primary bile acid biosynthesis